# Pinene, camphor and geraniol degradation - Halomonas sp. NyZ770
KEGG pathway hany00907
Organism: Halomonas sp. NyZ770 (Prokaryotes > Bacteria > other Gammaproteobacteria > Halomonas)
Derived from the reference map by orthology, which does not show that the pathway is active here.
Only part of this genome's gene assignments is listed here.
Class: Metabolism > Metabolism of terpenoids and polyketides

## Reactions
- 3-Hydroxy-3-(4-methylpent-3-en-1-yl)glutaryl-CoA => 7-Methyl-3-oxo-6-octenoyl-CoA. 3-Hydroxy-3-(4-methylpent-3-en-1-yl)glutaryl-CoA <=> 7-Methyl-3-oxo-6-octenoyl-CoA + Acetate (R08090, EC 4.1.3.4). Catalysed by hydroxymethylglutaryl-CoA lyase: LG409_17320.
- 7-Methyl-3-oxo-6-octenoyl-CoA => 5-Methylhex-4-enoyl-CoA. 7-Methyl-3-oxo-6-octenoyl-CoA + CoA <=> 5-Methylhex-4-enoyl-CoA + Acetyl-CoA (R08091, EC 2.3.1.16). Catalysed by acetyl-CoA acyltransferase: fadA (LG409_11010).
- (2E)-5-Methylhexa-2,4-dienoyl-CoA => 3-Hydroxy-5-methylhex-4-enoyl-CoA. (2E)-5-Methylhexa-2,4-dienoyl-CoA + H2O <=> 3-Hydroxy-5-methylhex-4-enoyl-CoA (R08093, EC 4.2.1.17). Catalysed by 3-hydroxyacyl-CoA dehydrogenase / enoyl-CoA hydratase / 3-hydroxybutyryl-CoA epimerase / enoyl-CoA isomerase: fadB (LG409_11015).
- 3-Hydroxy-5-methylhex-4-enoyl-CoA => 5-Methyl-3-oxo-4-hexenoyl-CoA. 3-Hydroxy-5-methylhex-4-enoyl-CoA + NAD+ <=> 5-Methyl-3-oxo-4-hexenoyl-CoA + NADH + H+ (R08094, EC 1.1.1.35). Catalysed by 3-hydroxyacyl-CoA dehydrogenase / enoyl-CoA hydratase / 3-hydroxybutyryl-CoA epimerase / enoyl-CoA isomerase: fadB.
- 5-Methyl-3-oxo-4-hexenoyl-CoA => 3-Methylcrotonyl-CoA. 5-Methyl-3-oxo-4-hexenoyl-CoA + CoA <=> 3-Methylcrotonyl-CoA + Acetyl-CoA (R08095, EC 2.3.1.16). Catalysed by acetyl-CoA acyltransferase: fadA.
- cis-2-Methyl-5-isopropylhexa-2,5-dienoyl-CoA => 3-Hydroxy-2,6-dimethyl-5-methylene-heptanoyl-CoA. cis-2-Methyl-5-isopropylhexa-2,5-dienoyl-CoA + H2O <=> 3-Hydroxy-2,6-dimethyl-5-methylene-heptanoyl-CoA (R06411, EC 4.2.1.17). Catalysed by 3-hydroxyacyl-CoA dehydrogenase / enoyl-CoA hydratase / 3-hydroxybutyryl-CoA epimerase / enoyl-CoA isomerase: fadB.
- trans-2-Methyl-5-isopropylhexa-2,5-dienoyl-CoA => 3-Hydroxy-2,6-dimethyl-5-methylene-heptanoyl-CoA. trans-2-Methyl-5-isopropylhexa-2,5-dienoyl-CoA + H2O <=> 3-Hydroxy-2,6-dimethyl-5-methylene-heptanoyl-CoA (R06412, EC 4.2.1.17). Catalysed by 3-hydroxyacyl-CoA dehydrogenase / enoyl-CoA hydratase / 3-hydroxybutyryl-CoA epimerase / enoyl-CoA isomerase: fadB.
